Pantothenate and CoA biosynthesis in Fimbriimonas ginsengisoli Gsoil 348
Subsystem of KBase model GCF_000724625.1, a genome-scale metabolic model of Fimbriimonas ginsengisoli Gsoil 348. It holds 12 reactions and 9 genes.
The model file names no subsystems; reactions are grouped by the subsystem or pathway that their identifiers have in BiGG, VMH, KEGG or MetaCyc, so a group may be only a fragment of its pathway.

reaction | equation | compartment | EC | gene rule | PMID
rxn06023_c0: CoA:apo-[acyl-carrier-protein] pantetheinephosphotransferase | CoA + apo-ACP <-> Adenosine 3-5-bisphosphate + ACP | cytosol | 2.7.8.-, 2.7.8.7 | OP10G_RS07515 | -
rxn09532_c0: acyl carrier protein synthase, mitochondrial | Adenosine 3-5-bisphosphate + 2 H+ + Phosphopantetheine -> H2O + CoA | cytosol | - | - | -
rxn12510_c0: ATP:pantothenate 4'-phosphotransferase | ATP + PAN <-> ADP + H+ + 4-phosphopantothenate | cytosol | 2.7.1.33 | OP10G_RS21890 or OP10G_RS08305 | -
rxn09177_c0: (R)-4'-Phosphopantothenate:L-cysteine ligase | CTP + L-Cysteine + 4-phosphopantothenate -> PPi + CMP + 2 H+ + (R)-4'-Phosphopantothenoyl-L-cysteine | cytosol | 6.3.2.5 | OP10G_RS09370 | -
rxn02341_c0: N-[(R)-4'-Phosphopantothenoyl]-L-cysteine carboxy-lyase | H+ + (R)-4'-Phosphopantothenoyl-L-cysteine -> CO2 + Phosphopantetheine | cytosol | 4.1.1.36 | OP10G_RS09370 | -
rxn02175_c0: ATP:pantetheine-4'-phosphate adenylyltransferase | ATP + Phosphopantetheine <-> PPi + Dephospho-CoA | cytosol | 2.7.7.3 | OP10G_RS09280 | -
rxn00100_c0: ATP:dephospho-CoA 3'-phosphotransferase | ATP + Dephospho-CoA -> ADP + CoA + H+ | cytosol | 2.7.1.24 | - | -
rxn12512_c0: (R)-4'-Phosphopantothenate:L-cysteine ligase | ATP + L-Cysteine + 4-phosphopantothenate -> PPi + AMP + 2 H+ + (R)-4'-Phosphopantothenoyl-L-cysteine | cytosol | 6.3.2.5, 6.3.2.51 | OP10G_RS09370 | -
rxn01790_c0: (R)-Pantoate:NADP+ 2-oxidoreductase | NADP + Pantoate <-> NADPH + H+ + 2-Dehydropantoate | cytosol | 1.1.1.169 | OP10G_RS01050 | -
rxn00912_c0: 5,10-Methylenetetrahydrofolate:3-methyl-2-oxobutanoate hydroxymethyltransferase | H2O + 3-Methyl-2-oxobutanoate + 5-10-Methylenetetrahydrofolate <-> Tetrahydrofolate + 2-Dehydropantoate | cytosol | 2.1.2.11 | OP10G_RS21355 | -
rxn02186_c0: 2,3-Dihydroxy-3-methylbutanoate:NADP+ oxidoreductase (isomerizing) | NADPH + H+ + ALCTT <-> NADP + 2,3-Dihydroxy-isovalerate | cytosol | 1.1.1.86 | OP10G_RS01050 | -
rxn00898_c0: 2,3-Dihydroxy-3-methylbutanoate hydro-lyase | 2,3-Dihydroxy-isovalerate -> H2O + 3-Methyl-2-oxobutanoate | cytosol | 4.2.1.9 | OP10G_RS01075 and OP10G_RS03985 | -